Listeria_monocytogenes_J0161_FSL_R2_499 (opencobra/cobratoolbox): Pyruvate metabolism
Organism: Listeria monocytogenes J0161
16 reactions and 25 genes.

1. acetaldehyde dehydrogenase (acetylating) (ACALD), EC 1.2.1.10
   acetaldehyde + CoA + NAD+ ⇌ Acetyl-CoA + H+ + NADH  (cytosol)
   Genes: 393130.11.peg.1681

2. Acetyl-CoA:carbon-dioxide ligase (ADP-forming) (ACCOACL)
   Acetyl-CoA + Carboxybiotin-carboxyl-carrier protein → Holocarboxylase (biotin covalent bound to Lys residue of apoC) + Malonyl-CoA  (cytosol)
   Genes: 393130.11.peg.1620 and 393130.11.peg.1619

3. Pyruvate-flavodoxin oxidoreductase (EC 1.2.7.-) (POR4)
   Acetyl-CoA + CO2 + Reduced ferredoxin ⇌ CoA + Oxidized ferredoxin + H+ + pyruvate  (cytosol)
   Genes: 393130.11.peg.879

4. L-Lactate dehydrogenase, reversible (L_LACDr)
   2 Ferricytochrome c + (S)-lactate ⇌ 2 Ferrocytochrome C + 2 H+ + pyruvate  (cytosol)
   Genes: 393130.11.peg.219 or 393130.11.peg.1581 or 393130.11.peg.1712

5. pyruvate formate lyase (PFL), EC 2.3.1.54
   CoA + pyruvate → Acetyl-CoA + Formate  (cytosol)
   Genes: (393130.11.peg.1965 or 393130.11.peg.1451) or 393130.11.peg.1452

6. phosphotransacetylase (PTAr), EC 2.3.1.8
   Acetyl-CoA + phosphate ⇌ Acetyl phosphate + CoA  (cytosol)
   Genes: 393130.11.peg.2155

7. acetate kinase (ACKr), EC 2.7.2.1, 2.7.2.15
   acetate + ATP ⇌ Acetyl phosphate + ADP  (cytosol)
   Genes: 393130.11.peg.1628

8. pyruvate oxidase (POX)
   H2O + pyruvate + Ubiquinone-8 → acetate + CO2 + Ubiquinol-8  (cytosol)
   Genes: 393130.11.peg.771

9. alcohol dehydrogenase (glycerol) (ALCD19), EC 1.1.1.21, 1.1.1.72
   D-Glyceraldehyde + H+ + NADH ⇌ Glycerol + NAD+  (cytosol)
   Genes: 393130.11.peg.1681 or 393130.11.peg.1212 or 393130.11.peg.821

10. alcohol dehydrogenase (butanol) (ALCD4), EC 1.1.1, 1.1.1.-
   butanol + NAD+ ⇌ Butanal + H+ + NADH  (cytosol)
   Genes: 393130.11.peg.597

11. Dihydroxyacetone phosphotransferase (DHAPT), EC 2.7.1.121
   glycerone + Phosphoenolpyruvate → Dihydroxyacetone phosphate + pyruvate  (cytosol)
   Genes: (393130.11.peg.385 or 393130.11.peg.2828) or (393130.11.peg.2829 or 393130.11.peg.389) or (393130.11.peg.386 or 393130.11.peg.2827) or (393130.11.peg.2829 or 393130.11.peg.389)

12. Methylglyoxal Synthase (MGSA), EC 4.2.3.3
   Dihydroxyacetone phosphate → methylglyoxal + phosphate  (cytosol)
   Genes: 393130.11.peg.1954

13. Lactoylglutathione Lyase (LGTHL), EC 4.4.1.5
   Reduced glutathione + methylglyoxal → (R)-S-lactoylglutathionate(1-)  (cytosol)
   Genes: 393130.11.peg.2222

14. Hydroxyacylglutathione Hydrolase (GLYOX), EC 3.1.2.6
   H2O + (R)-S-lactoylglutathionate(1-) → Reduced glutathione + H+ + (R)-lactate  (cytosol)
   Genes: 393130.11.peg.2221

15. L-Lactate dehydrogenase (ubiquinone) (L_LACD2), EC 1.1.2.3
   (S)-lactate + Ubiquinone-8 → pyruvate + Ubiquinol-8  (cytosol)
   Genes: 393130.11.peg.219 or 393130.11.peg.1581 or 393130.11.peg.1712

16. L-Lactate dehydrogenase (menaquinone) (L_LACD3), EC 1.1.2.3
   (S)-lactate + Menaquinone 8 → Menaquinol 8 + pyruvate  (cytosol)
   Genes: 393130.11.peg.219 or 393130.11.peg.1581 or 393130.11.peg.1712

Genes: 393130.11.peg.1681, 393130.11.peg.1620, 393130.11.peg.1619, 393130.11.peg.1628, 393130.11.peg.1212, 393130.11.peg.821, 393130.11.peg.597, 393130.11.peg.385, 393130.11.peg.2828, 393130.11.peg.2829, 393130.11.peg.389, 393130.11.peg.386, 393130.11.peg.2827, 393130.11.peg.2221, 393130.11.peg.2222, 393130.11.peg.219, 393130.11.peg.1581, 393130.11.peg.1712, 393130.11.peg.1954, 393130.11.peg.1965, 393130.11.peg.1451, 393130.11.peg.1452, 393130.11.peg.879, 393130.11.peg.771, 393130.11.peg.2155